1648923.37 (emmamglass/ProbioticsAndWomensHealth): Galactose metabolism
Organism: Bacillus paralicheniformis
16 reactions and 36 genes.
The model file names no subsystems; reactions are grouped by the subsystem or pathway that their identifiers have in BiGG, VMH, KEGG or MetaCyc, so a group may be only a fragment of its pathway.
Identifiers like dco:SAMEA4475696_1400 are KEGG genes, often of other species, which seem to stand in for this genome's matching genes.

1. Sucrose Alpha-Glucohydrolase, EC 3.2.1.10, 3.2.1.20, 3.2.1.26
   Sucrose + H2O <-> D-Fructose + ALPHA-D-GLUCOSE  (cytosol)
   Genes: dco:SAMEA4475696_1400 or lan:Lacal_0669 or blh:BaLi_c40300 or blh:BaLi_c41700 or blh:BaLi_c21830 or blh:BaLi_c33820 or kpj:N559_3834 or blh:BaLi_c07530 or gsr:GS3922_12440

2. Stachyose Fructohydrolase, EC 3.2.1.26
   Stachyose + H2O <-> Manninotriose + D-Fructose  (cytosol)
   Genes: blh:BaLi_c40300 or blh:BaLi_c41700 or kpj:N559_3834

3. Raffinose Fructohydrolase, EC 3.2.1.26
   Melitose + H2O <-> Melibiose + D-Fructose  (cytosol)
   Genes: blh:BaLi_c40300 or blh:BaLi_c41700 or kpj:N559_3834

4. Lactose galactohydrolase, EC 3.2.1.108
   beta-Lactose + H2O <-> beta D-Galactose + ALPHA-D-GLUCOSE  (cytosol)
   Genes: fgg:FSB75_17425 or blh:BaLi_c15230 or psn:Pedsa_3402 or kpnk:BN49_2708 or vbh:CMV30_05015

5. 4-epimerase, EC 5.1.3.2
   UDP-glucose <-> UDP-galactose  (cytosol)
   Genes: blh:BaLi_c09080 or blh:BaLi_c14160 or blh:BaLi_c38020 or blh:BaLi_c40550 or pvo:PVOR_15034 or blh:BaLi_c41820 or blh:BaLi_c42740

6. UDPglucose:alpha-D-galactose-1-phosphate uridylyltransferase, EC 2.7.7.12
   UDP-glucose + D-Galactose 1-phosphate <-> UDP-galactose + Glucose-1-phosphate  (cytosol)
   Genes: blh:BaLi_c42750

7. UDP-D-galactopyranose furanomutase, EC 5.4.99.9
   UDP-galactose <-> UDP-D-galacto-1,4-furanose  (cytosol)
   Genes: smd:Smed_5685

8. D-Galactonate hydro-lyase, EC 4.2.1.6
   D-Galactonate -> 2-Dehydro-3-deoxy-D-galactonate + H2O  (cytosol)
   Genes: blh:BaLi_c40790 or hje:HacjB3_16911

9. CTP:D-Tagatose 6-phosphate 1-phosphotransferase, EC 2.7.1.11
   D-Tagatose 6-phosphate + CTP <-> D-Tagatose 1,6-biphosphate + H+ + CDP  (cytosol)
   Genes: blh:BaLi_c31490

10. ITP:D-Tagatose 6-phosphate 1-phosphotransferase, EC 2.7.1.11
   ITP + D-Tagatose 6-phosphate <-> IDP + H+ + D-Tagatose 1,6-biphosphate  (cytosol)
   Genes: blh:BaLi_c31490

11. UTP:D-Tagatose 6-phosphate 1-phosphotransferase, EC 2.7.1.11
   UTP + D-Tagatose 6-phosphate <-> UDP + H+ + D-Tagatose 1,6-biphosphate  (cytosol)
   Genes: blh:BaLi_c31490

12. ATP:D-tagatose-6-phosphate 1-phosphotransferase, EC 2.7.1.11, 2.7.1.144, 2.7.1.56
   ATP + D-Tagatose 6-phosphate <-> ADP + H+ + D-Tagatose 1,6-biphosphate  (cytosol)
   Genes: blh:BaLi_c31490

13. D-Tagatose 1,6-Bisphosphate D-Glyceraldehyde-3-Phosphate-Lyase (Glycerone-Phosphate-Forming), EC 4.1.2.40
   D-Tagatose 1,6-biphosphate <-> Glycerone-phosphate + Glyceraldehyde3-phosphate  (cytosol)
   Genes: blh:BaLi_c36160

14. Protein-N(pai)-phosphohistidine:sugar N(pai)-phosphotransferase, EC 2.7.1.69
   beta-Lactose + Protein N-pros-phosphohistidine <-> Lactose-6-phosphate + Protein histidine  (cytosol)
   Genes: erm:EYR00_14535 or eft:M395_00605 or ssch:LH95_06740 or ser:SERP1791 or ssob:DK181_06580 or str:Sterm_3458 or ssb:SSUBM407_0886

15. Protein-N(Pai)-Phosphohistidine:D-Galactosamine N(Pai)-Phosphotransferase, EC 2.7.1.69
   D-Chondrosamine + Protein N-pros-phosphohistidine <-> D-Galactosamine 6-phosphate + Protein histidine  (cytosol)
   Genes: ppe:PEPE_0171

16. ATP:D-galactose 1-phosphotransferase, EC 2.7.1.6
   ATP + Galactose <-> D-Galactose 1-phosphate + ADP + H+  (cytosol)
   Genes: blh:BaLi_c42730

Genes: dco:SAMEA4475696_1400, lan:Lacal_0669, blh:BaLi_c40300, blh:BaLi_c41700, blh:BaLi_c21830, blh:BaLi_c33820, kpj:N559_3834, blh:BaLi_c07530, gsr:GS3922_12440, blh:BaLi_c09080, blh:BaLi_c14160, blh:BaLi_c38020, blh:BaLi_c40550, pvo:PVOR_15034, blh:BaLi_c41820, blh:BaLi_c42740, blh:BaLi_c40790, hje:HacjB3_16911, blh:BaLi_c31490, fgg:FSB75_17425, blh:BaLi_c15230, psn:Pedsa_3402, kpnk:BN49_2708, vbh:CMV30_05015, erm:EYR00_14535, eft:M395_00605, ssch:LH95_06740, ser:SERP1791, ssob:DK181_06580, str:Sterm_3458, ssb:SSUBM407_0886, blh:BaLi_c42730, blh:BaLi_c42750, blh:BaLi_c36160, smd:Smed_5685, ppe:PEPE_0171